One subsystem of 1261059.4 (emmamglass/Gardnerella_Pangenome), a genome-scale metabolic model of Gardnerella pickettii JCP7659: 21 reactions and 22 genes.
The model file names no subsystems; reactions are grouped by the subsystem or pathway that their identifiers have in BiGG, VMH, KEGG or MetaCyc, so a group may be only a fragment of its pathway.
The model names genes by KEGG entries, such as roa:Pd630_LPD00070. These are probably homologs, not this organism's own genes.

1. L-Lysine:tRNALys ligase (AMP-forming), EC 6.1.1.6
   L-Lysine + tRNA(Lys) + ATP <=> L-Lysyl-tRNA + PPi + AMP  (cytosol)
   Genes: roa:Pd630_LPD00070 or gvg:HMPREF0421_20537

2. L-Phenylalanine:tRNA(Ala) ligase (AMP-forming), EC 6.1.1.20
   tRNA(Phe) + ATP + L-Phenylalanine <=> L-Phenylalanyl-tRNA(Phe) + PPi + AMP + H+  (cytosol)
   Genes: gvg:HMPREF0421_20584 or gvh:HMPREF9231_0965

3. L-Leucine:tRNA(Leu) ligase (AMP-forming), EC 6.1.1.4
   L-Leucine + tRNA(Leu) + ATP <=> L-Leucyl-tRNA + PPi + AMP + H+  (cytosol)
   Genes: gvg:HMPREF0421_20733

4. L-Threonine:tRNA(Thr) ligase (AMP-forming), EC 6.1.1.3
   L-Threonine + tRNA(Thr) + ATP <=> L-Threonyl-tRNA(Thr) + PPi + AMP + 2 H+  (cytosol)
   Genes: gvg:HMPREF0421_20690

5. L-Valine:tRNAVal ligase (AMP-forming), EC 6.1.1.9
   tRNA(Val) + ATP + L-Valine <=> L-Valyl-tRNA(Val) + PPi + AMP + H+  (cytosol)
   Genes: gvh:HMPREF9231_0202

6. Arginyl-tRNA synthetase, EC 6.1.1.19
   tRNA(Arg) + ATP + L-Arginine <=> L-Arginyl-tRNA + PPi + AMP + H+  (cytosol)
   Genes: gvg:HMPREF0421_21318

7. Aspartyl-tRNA synthetase, EC 6.1.1.12, 6.1.1.23
   tRNA(Asp) + ATP + L-Aspartate <=> L-Aspartyl-tRNA(Asp) + PPi + AMP + H+  (cytosol)
   Genes: puv:PUV_24770

8. L-Aspartate:tRNAAsp ligase (AMP-forming), EC 6.1.1.23
   tRNA(Asn) + ATP + L-Aspartate <=> Asp-tRNA(Asn) + PPi + AMP  (cytosol)
   Genes: puv:PUV_24770

9. Asp-tRNA(Asn):L-glutamine amido-ligase (ADP-forming), EC 6.3.5.6
   Asn-tRNA(Asn) + ADP + Phosphate + L-Glutamate + 2 H+ <=> Asp-tRNA(Asn) + H2O + ATP + L-Glutamine  (cytosol)
   Genes: gvg:HMPREF0421_20064 or gva:HMPREF0424_0106 or gvg:HMPREF0421_20065

10. Glu-Trna(Gln):L-Glutamine Amido-Ligase(Adp-Forming), EC 6.3.5.7
   L-Glutamine + Glu-tRNA(Gln) + H2O + ATP <=> L-Glutamate + Gln-tRNA(Gln) + ADP + Phosphate + H+  (cytosol)
   Genes: gvg:HMPREF0421_20064 or gva:HMPREF0424_0106 or gvg:HMPREF0421_20065

11. Glutamate-Trna Ligase (Glutamyl-Trna Synthetase) (Glurs), Putative, EC 6.1.1.24
   ATP + L-Glutamate + tRNA(Gln) <=> PPi + AMP + Glu-tRNA(Gln)  (cytosol)

12. L-Tryptophan -tRNA(Trp) ligase (AMP-forming), EC 6.1.1.2
   L-Tryptophan + tRNA(Trp) + ATP <=> L-Tryptophanyl-tRNA(Trp) + PPi + AMP + H+  (cytosol)
   Genes: gvg:HMPREF0421_20153

13. L-Cysteine:tRNA(Cys) ligase (AMP-forming), EC 6.1.1.16
   tRNA(Cys) + ATP + L-Cysteine <=> L-Cysteinyl-tRNA(Cys) + PPi + AMP + H+  (cytosol)
   Genes: gvh:HMPREF9231_0399

14. Alanine---Trna Ligase, EC 6.1.1.7
   ATP + L-Alanine + tRNA(Ala) <=> PPi + AMP + H+ + L-Alanyl-tRNA  (cytosol)
   Genes: gvh:HMPREF9231_0443

15. Glycine:tRNA(Gly) ligase (AMP-forming), EC 6.1.1.14
   tRNA(Gly) + ATP + Glycine <=> Glycyl-tRNA(Gly) + PPi + AMP + H+  (cytosol)
   Genes: gvh:HMPREF9231_1043

16. L-Serine:tRNA(Ser) ligase (AMP-forming), EC 6.1.1.11
   tRNA(Ser) + ATP + L-Serine <=> L-Seryl-tRNA(Ser) + PPi + AMP + 2 H+  (cytosol)
   Genes: gvg:HMPREF0421_20415

17. Isoleucyl-tRNA synthetase, EC 6.1.1.5
   tRNA(Ile) + ATP + L-Isoleucine <=> L-Isoleucyl-tRNA(Ile) + PPi + AMP + H+  (cytosol)
   Genes: gva:HMPREF0424_0433

18. L-Methionine:tRNAMet ligase (AMP-forming), EC 6.1.1.10
   tRNA(Met) + ATP + L-Methionine <=> PPi + AMP + H+ + L-Methionyl-tRNA  (cytosol)
   Genes: gvg:HMPREF0421_20283

19. L-Tyrosine:tRNA(Tyr) ligase (AMP-forming), EC 6.1.1.1
   tRNA(Tyr) + ATP + L-Tyrosine <=> L-Tyrosyl-tRNA(Tyr) + PPi + AMP + H+  (cytosol)
   Genes: gvh:HMPREF9231_0961

20. L-Proline:tRNA(Pro) ligase (AMP-forming), EC 6.1.1.15
   tRNA(Pro) + ATP + L-Proline <=> L-Prolyl-tRNA(Pro) + PPi + AMP + 2 H+  (cytosol)
   Genes: gvg:HMPREF0421_20938

21. Histidyl-tRNA synthetase, EC 6.1.1.21
   L-Histidine + tRNA(His) + ATP <=> L-Histidyl-tRNA(His) + PPi + AMP + H+  (cytosol)
   Genes: gvg:HMPREF0421_20833

Subsystem: Aminoacyl-tRNA biosynthesis